1349827.3 (emmamglass/PATHGENN): Reactions with no subsystem
Organism: Campylobacter jejuni subsp. jejuni M129
80 reactions and 80 genes.
Identifiers like cjl:PJ17_08320 are KEGG genes, often of other species, which seem to stand in for this genome's matching genes.

1. Histidinol dehydrogenase, EC 1.1.1.23
   H2O + 2 NAD + L-Histidinol ⇌ 2 NADH + 3 H+ + L-Histidine  (cytosol)
   Genes: cjl:PJ17_08320

2. Protein biosynthesis
   0.5 L-Alanine + 0.25 L-Arginine + 0.5 L-Asparagine + 0.5 L-Aspartate + 0.05 L-Cysteine + 0.25 L-Glutamine + 0.5 L-Glutamate + 0.5 Glycine + 0.05 L-Histidine + 0.5 L-Isoleucine + 0.5 L-Leucine + 0.5 L-Lysine + 0.25 L-Methionine + 0.5 L-Phenylalanine + 0.25 L-Proline + 0.5 L-Serine + 0.5 L-Threonine + 0.05 L-Tryptophan + 0.25 L-Tyrosine + 0.5 L-Valine + H2O + 20 ATP → Protein biosynthesis + 20 ADP + 20 Phosphate  (cytosol)

3. Biomass Reaction
   0.4 Protein biosynthesis + 0.15 RNA transcription + 0.05 DNA replication + 0.05 Lipid + 0.2 Cofactor Pool + 20 H2O + 20 ATP → Biomass + 20 ADP + 20 Phosphate  (cytosol)

4. N-Acetylmuramoyl-Ala amidohydrolase, EC 3.5.1.28
   N-Acetylmuramoyl-Ala + H2O ⇌ N-Acetyl-D-muramoate + L-Alanine  (cytosol)
   Genes: cth:Cthe_0605 or cjl:PJ17_06475 or thet:F1847_00260

5. tRNA containing 5-carboxymethylaminomethyl-2-thiouridine:oxygenoxidoreductase, EC 1.5.3.-
   tRNA containing cnm5s2U + H2O + O2 ⇌ tRNA containing 5-aminomethyl-2-thiouridine + H2O2 + Glyoxalate  (cytosol)
   Genes: cjl:PJ17_06470

6. S-adenosyl-L-methionine:tRNA 5-methylaminomethyl-2-thiouridinemethyltransferase, EC 2.1.1.61
   tRNA containing 5-aminomethyl-2-thiouridine + S-Adenosyl-L-methionine ⇌ tRNA containing 5-methylaminomethyl-2-thiouridylate + S-Adenosyl-homocysteine + H+  (cytosol)
   Genes: cjl:PJ17_06470

7. Pled, EC 2.7.7.65
   2 GTP ⇌ cdiGMP + 2 PPi + 2 H+  (cytosol)
   Genes: hmr:Hipma_0333 or wen:wHa_01880 or lsd:EMK97_18055 or paco:AACT_2886 or had:CDV25_03565 or micg:GJV80_17860 or tfr:BR63_17360 or drm:Dred_1554 or slac:SKTS_23530 or mzi:HWN40_06070 or dsf:UWK_03168 or gtl:EP073_05690 or tjr:TherJR_1765 or caby:Cabys_1654

8. Phosphodiesterase (Misleading), EC 3.1.4.52
   H2O + cdiGMP ⇌ 5'-Phosphoguanylyl(3'->5')guanosine + H+  (cytosol)
   Genes: amac:MASE_09290 or mad:HP15_p187g91 or scot:HBA18_16695 or sks:FCN78_13890

9. Monocarboxylic acid amide amidohydrolase, EC 3.5.1.4
   Monocarboxylic acid amide + H2O ⇌ Carboxylic acid + NH3  (cytosol)
   Genes: lagg:B0E33_10030 or vei:Veis_0353

10. Atp:L-Selenomethione S-Adenosyltransferase, EC 2.5.1.6
   Selenomethionine + H2O + ATP ⇌ Se-Adenosylselenomethionine + Phosphate + PPi + H+  (cytosol)
   Genes: cje:Cj1096c

11. 3'(2'),5'-BISPHOSPHATE-NUCLEOTIDASE-RXN, EC 3.1.3.7
   Adenosine 3-5-bisphosphate + H2O → Phosphate + AMP  (cytosol)
   Genes: cjl:PJ17_08840 or bcp:BLBCPU_438 or kst:KSMBR1_2007 or dal:Dalk_2742

12. dTDPglucose 4-epimerase, EC 5.1.3.2
   dTDPglucose ⇌ dTDP-galactose  (cytosol)
   Genes: cjer:H730_06625

13. O3-Acetyl-L-serine acetate-lyase (adding hydrogen sulfide), EC 2.5.1.47, 2.5.1.49
   H2S2O3 + O-Acetyl-L-serine + trdrd ⇌ Acetate + H+ + Sulfite + L-Cysteine + trdox  (cytosol)
   Genes: ccy:YSS_09820 or cje:Cj0912c

14. Hydrogen Sulfide Nadp Oxidoreductase
   3 H2O + NADP + H2S ⇌ NADPH + 5 H+ + Sulfite  (cytosol)
   Genes: mdr:MDOR_23490

15. CTP:tRNA cytidylyltransferase, EC 2.7.7.72
   tRNA with a 3' cytidine + CTP ⇌ tRNA with a 3' CC + PPi + H+  (cytosol)
   Genes: cjl:PJ17_03830

16. ATP:tRNA adenylyltransferase, EC 2.7.7.72
   tRNA with a 3' CC + ATP ⇌ tRNA with a 3' CCA end + PPi + H+  (cytosol)
   Genes: cjl:PJ17_03830

17. 2-oxoglutarate synthase, EC 1.2.7.3
   Reducedferredoxin + CO2 + H+ + Succinyl-CoA ⇌ Oxidizedferredoxin + CoA + 2-Oxoglutarate  (cytosol)
   Genes: cjj:CJJ81176_0560 or cje:Cj0537 or cje:Cj0536 or cji:CJSA_0505

18. (FeFe)-hydrogenase, EC 1.12.7.2, 1.12.99.-
   2 H+ + 2 Reducedferredoxin ⇌ 2 Oxidizedferredoxin + H2  (cytosol)
   Genes: atm:ANT_22050 or hala:Hrd1104_02775 or mfo:Metfor_0144

19. Hydrogen-sulfide:ferredoxin oxidoreductase, EC 1.8.7.1
   7 H+ + Selenite + 6 Reducedferredoxin ⇌ 3 H2O + Selenide + 6 Oxidizedferredoxin  (cytosol)
   Genes: ppn:Palpr_1617

20. Hydrogen selenide:NADP+ oxidoreductase, EC 1.8.1.2
   3 H2O + 3 NADPH + Selenide ⇌ 3 NADP + 10 H+ + Selenite  (cytosol)

21. AMP,sulfite:(acceptor) oxidoreductase, EC 1.8.99.2
   AMP + 2 Cytochrome c3+ + Selenite ⇌ 2 Cytochrome c2+ + Adenylylselenate  (cytosol)
   Genes: csc:Csac_1641

22. Nitrite:(acceptor) oxidoreductase, EC 1.7.99.4
   H2O + Nitrite + 2 Cytochrome c3+ ⇌ Nitrate + 3 H+ + 2 Cytochrome c2+  (cytosol)
   Genes: cjl:PJ17_03785

23. Cytochrome C Oxidase, EC 1.7.2.1, 1.9.3.1
   O2 + 4 H+ + 4 Cytochrome c2+ ⇌ 2 H2O + 4 Cytochrome c3+  (cytosol)
   Genes: shew:CKQ84_06780 or hhy:Halhy_4875

24. Nitrite:Nitrite Oxidoreductase, EC 1.7.6.1
   3 Nitrite ⇌ 2 NO + H2O + H+ + Nitrate  (cytosol)

25. rxn40643_c, EC 1.14.14.47
   4 O2 + 2 L-Arginine + 4 H+ + 3 Reduced-flavodoxins ⇌ 4 H2O + 2 Citrulline + 2 NO + 3 Oxidized-flavodoxins  (cytosol)

26. ATP:adenylylsulfate 3'-phosphotransferase, EC 2.7.1.25
   Adenylylselenate + ATP ⇌ 3'-Phosphoadenylylselenate + ADP + H+  (cytosol)
   Genes: rpe:RPE_1761 or pmob:HG718_01310 or ave:Arcve_1017 or cad:Curi_c25190 or ahu:A6A40_03165 or brk:CWS35_01960 or bju:BJ6T_83700

27. rxn41598_c, EC 1.18.6.2
   40 H2O + 40 ATP + N2 + 12 Reduced-ferredoxins ⇌ 40 ADP + 40 Phosphate + 2 NH3 + 26 H+ + 3 H2 + 12 Oxidized-ferredoxins  (cytosol)

28. Methanol Hydrogen Peroxide Oxidoreductase, EC 1.11.1.21, 1.11.1.6, 1.11.1.7
   H2O2 + Methanol → Formaldehyde + 2 H2O  (cytosol)
   Genes: cju:C8J_1303

29. 3-Methyl-2-Oxobutanoate:Lipoamide Oxidoreductase(Decarboxylating And Acceptor-2-Methylpropanoylating), EC 1.2.4.4
   Lipoamide + H+ + 3-Methyl-2-oxobutanoate → S-(2-Methylpropionyl)-dihydrolipoamide + CO2  (cytosol)
   Genes: sta:STHERM_c19760 or nba:CUN60_05185

30. 2-oxoisovalerate dehydrogenase, putative / 3-methyl-2-oxobutanoate dehydrogenase, putative / branched-chain alpha-keto acid dehydrogenase E1 alpha subunit, putative, EC 1.2.4.4
   2-Oxo-3-methylvalerate + H+ + Lipoamide ⇌ S-(2-Methylbutanoyl)-dihydrolipoamide + CO2  (cytosol)
   Genes: sta:STHERM_c19760 or nba:CUN60_05185

31. (5-L-Glutamyl)-Peptide:Se-Methylselenocysteine 5-Glutamyltransferase, EC 2.3.2.2
   Se-Methylselenocysteine + (5-L-Glutamyl)-peptide ⇌ 5-L-Glutamyl-Se-methylselenocysteine + Peptide  (cytosol)
   Genes: cjd:JJD26997_0042

32. gamma-glutamyltranspeptidase family protein, EC 2.3.2.2
   Leukotriene C4 + H2O ⇌ LTD4 + 2-Aminoglutaric acid  (cytosol)
   Genes: cjd:JJD26997_0042

33. Gamma Glutamyl Beta Aminopropiononitrile Amidohydrolase
   2-Aminoglutaric acid + H+ + L-3-Cyanoalanine → gamma-Glutamyl-3-aminopropiononitrile + H2O + CO2  (cytosol)
   Genes: cjd:JJD26997_0042

34. Udp-N-Acetyl-D-Galactosamine:D-Glucuronyl-N-Acetyl-1,3-Beta-D-Galactosaminylproteoglycan Beta-1,4-N-Acetylgalactosaminyltransferase, EC 2.4.1.175
   D-Glucuronyl-N-acetyl-1,3-beta-D-galactosaminylproteoglycan + UDP-N-acetyl-D-galactosamine ⇌ N-Acetyl-beta-D-galactosaminyl-1,4-beta-D-glucuronyl-N-acetyl-1,3- beta-D-galactosaminylproteoglycan + UDP  (cytosol)
   Genes: pmu:PM0775 or fbl:Fbal_0446

35. Alpha-D-Glucuronate:N-Acetyl-Beta-D-Galactosaminyl-(1->4)-Beta-D-Glucuronosyl-Proteoglycan 3-Beta-Glucuronosyltransferase, EC 2.4.1.226
   N-Acetyl-beta-D-galactosaminyl-(1->4)-beta-D- glucuronosylproteoglycan + UDPglucuronate ⇌ beta-D-Glucuronosyl-(1->3)-N-acetyl-beta-D-galactosaminyl-(1->4)- beta-D-glucuronosylproteoglycan + UDP  (cytosol)
   Genes: pmu:PM0775 or fbl:Fbal_0446

36. 1.3.1.10-RXN, EC 1.3.1.104, 1.3.1.39
   Acyl-[acyl-carrier protein] + NADP ⇌ trans-2,3-Dehydroacyl-[acyl-carrier protein] + NADPH + H+  (cytosol)
   Genes: cjl:PJ17_07370

37. NADH:(quinone-acceptor) oxidoreductase, EC 1.6.5.2
   Vitamin K + NADH + H+ ⇌ Reduced Vitamin K + NAD  (cytosol)
   Genes: meth:MBMB1_1731

38. ATP:N-acetyl-D-glucosamine 1-phosphotransferase, EC 2.7.1.162
   N-Acetyl-beta-D-glucosamine + ATP ⇌ 2-acetamido-2-deoxy-1-O-phosphonato-alpha-D-glucopyranose + ADP + H+  (cytosol)
   Genes: pleo:OHA_1_02959

39. tRNA-guanine:queuine tRNA-ribosyltransferase, EC 2.4.2.29
   Base Q + tRNA guanine ⇌ tRNA queuine + Guanine  (cytosol)
   Genes: cje:Cj1010 or psf:PSE_3210

40. Acylphosphatase, EC 3.6.1.7
   1,3-Bisphospho-D-glycerate + H2O → Phosphate + H+ + 3-Phosphoglycerate  (cytosol)
   Genes: laca:LAC1533_1324

41. (S)-2-Acetolactate pyruvate-lyase (carboxylating), EC 2.2.1.6
   2-Hydroxyethyl-ThPP + Pyruvate ⇌ TPP + (2S)-2-hydroxy-2-methyl-3-oxobutanoate  (cytosol)
   Genes: cje:Cj0575 or cjl:PJ17_02780

42. (S)-2-Aceto-2-hydroxybutanoate pyruvate-lyase (carboxylating), EC 2.2.1.6
   2-Oxobutyrate + 2-Hydroxyethyl-ThPP ⇌ TPP + 2-Aceto-2-hydroxybutanoate  (cytosol)
   Genes: cje:Cj0575 or cjl:PJ17_02780

43. 2-Acetolactate pyruvate-lyase (carboxylating), EC 2.2.1.6
   Pyruvate + 2-Hydroxyethyl-ThPP ⇌ TPP + ALCTT  (cytosol)
   Genes: cje:Cj0575 or cjl:PJ17_02780

44. UDP-glucose:ditrans,octacis-undecaprenyl-phosphate glucose phosphotransferase, EC 2.7.8.31
   (2Z,6Z,10Z,14Z,18Z,22Z,26Z,30Z,34E,38E)-3,7,11,15,19,23,27,31,35,39,43-undecamethyltetratetraconta-2,6,10,14,18,22,26,30,34,38,42-undecaen-1-yl phosphate + UDP-glucose ⇌ alpha-D-Glucopyranosyl-diphospho-ditrans,octacis-undecaprenol + UMP  (cytosol)
   Genes: bic:LMTR13_09660

45. [enzyme]-S-sulfanylcysteine:tRNA-uridine sulfurtransferase(ATP-hydrolysing), EC 2.8.1.4
   tRNA uridine + C15812 + ATP ⇌ tRNA containing s2U + C15811 + PPi + AMP  (cytosol)
   Genes: cjl:PJ17_08515 or cje:Cj0053c

46. Malate Oxidase, EC 1.1.3.3
   O2 + L-Malate → H2O2 + Oxaloacetate  (cytosol)
   Genes: cjp:A911_01910

47. 4-(phosphonooxy)threonine:NAD oxidoreductase, EC 1.1.1.262
   NAD + 4-(Phosphonooxy)-threonine → NADH + CO2 + 3-Amino-2-oxopropyl phosphate  (cytosol)
   Genes: cjz:M635_01890 or rhj:HZY79_12550

48. Acetaldehyde oxime hydro-lyase, EC 4.99.1.5
   Aldoxime ⇌ H2O + R-CN  (cytosol)
   Genes: noh:G5V57_16060

49. Aconitate Hydratase, Glyoxysome, EC 4.2.1.3
   Citrate ⇌ Isocitrate  (cytosol)
   Genes: cjl:PJ17_04040

50. Plastoquinol:oxidized-plastocyanin oxidoreductase, EC 1.10.9.1
   Plastoquinol-9 + 2 Oxidized plastocyanin ⇌ Plastoquinone A + 2 Reduced plastocyanin + 2 H+  (cytosol)
   Genes: gme:Gmet_1922

51. Plastoquinol:oxidized-plastocyanin oxidoreductase, EC 1.10.9.1
   Plastoquinol-1 + 2 Oxidized plastocyanin ⇌ Plastoquinone-1 + 2 H+ + 2 Reduced plastocyanin  (cytosol)
   Genes: gme:Gmet_1922

52. myristoyl-UDP-glucosyltransferase (monoglucosyl)
   1,2-Diacyl-sn-glycerol ditetradecanoyl + UDP-glucose ⇌ Monoglucosyl-1,2 dimyristoylglycerol + UDP  (cytosol)

53. Lipid composition
   0.005 Phosphatidylglycerophosphate ditetradecanoyl + 0.005 Phosphatidylglycerophosphate dihexadecanoyl + 0.005 Phosphatidylglycerol dioctadecanoyl + 0.005 Diglucosyl-1,2 dipalmitoylglycerol + 0.005 Diglucosyl-1,2 dimyristoylglycerol + 0.005 Monoglucosyl-1,2 dipalmitoylglycerol + 0.005 Monoglucosyl-1,2 dimyristoylglycerol → Lipid  (cytosol)

54. myristoyl-UDP-glucosyltransferase (diglucosyl)
   UDP-glucose + Monoglucosyl-1,2 dimyristoylglycerol ⇌ UDP + Diglucosyl-1,2 dimyristoylglycerol  (cytosol)

55. CDP-Diacylglycerol pyrophostatase (n-C14:0), EC 3.6.1.26
   CDP-1,2-ditetradecanoylglycerol + H2O ⇌ 1,2-ditetradecanoyl-sn-glycerol 3-phosphate + CMP + H+  (cytosol)

56. Phospholipase A1 (phosphatidate, n-C14:0) (periplasm), EC 3.1.1.32
   H2O + 1,2-ditetradecanoyl-sn-glycerol 3-phosphate ⇌ 2-tetradecanoyl-sn-glycerol 3-phosphate + H+ + Myristic acid  (cytosol)

57. Lysophospholipase L2 (2-acylglycerophosphotidate, n-C14:0), EC 3.1.1.5
   H2O + 2-tetradecanoyl-sn-glycerol 3-phosphate ⇌ 2 H+ + Glycerol-3-phosphate + Myristic acid  (cytosol)

58. Lysophospholipase L2 (2-acylglycerophosphotidate, n-C16:0), EC 3.1.1.5
   2-hexadecanoyl-sn-glycerol 3-phosphate + H2O ⇌ 2 H+ + Glycerol-3-phosphate + Palmitate  (cytosol)

59. Phosphatidylglycerol synthase (n-C14:0), EC 2.7.8.5
   Glycerol-3-phosphate + CDP-1,2-ditetradecanoylglycerol ⇌ CMP + Phosphatidylglycerophosphate ditetradecanoyl  (cytosol)

60. Lysophospholipase L1 (2-acylglycerophosphotidate, n-C18:0) (periplasm), EC 3.1.1.5
   H2O + 1-octadecanoyl-sn-glycerol 3-phosphate ⇌ H+ + Glycerol-3-phosphate + ocdca  (cytosol)

61. Phosphatidylglycerol synthase (n-C16:0), EC 2.7.8.5
   Glycerol-3-phosphate + CDP-1,2-dihexadecanoylglycerol ⇌ CMP + Phosphatidylglycerophosphate dihexadecanoyl  (cytosol)

62. Phospholipase A2 (phosphatidate, n-C18:0) (periplasm), EC 3.1.1.4
   H2O + 1,2-dioctadecanoyl-sn-glycerol 3-phosphate ⇌ ocdca + 1-octadecanoyl-sn-glycerol 3-phosphate + 2 H+  (cytosol)

63. Phospholipase A1 (phosphatidate, n-C16:0) (periplasm), EC 3.1.1.32
   H2O + 1,2-dihexadecanoyl-sn-glycerol 3-phosphate ⇌ H+ + Palmitate + 2-hexadecanoyl-sn-glycerol 3-phosphate  (cytosol)

64. diacylglycerol kinase (n-C14:0), EC 2.7.1.107
   ATP + 1,2-Diacyl-sn-glycerol ditetradecanoyl ⇌ ADP + 1,2-ditetradecanoyl-sn-glycerol 3-phosphate  (cytosol)

65. palmitoyl-UDP-glucosyltransferase (monoglucosyl)
   1,2-Diacyl-sn-glycerol dihexadecanoyl + UDP-glucose ⇌ UDP + Monoglucosyl-1,2 dipalmitoylglycerol  (cytosol)

66. palmitoyl-UDP-glucosyltransferase (diglucosyl)
   UDP-glucose + Monoglucosyl-1,2 dipalmitoylglycerol ⇌ UDP + Diglucosyl-1,2 dipalmitoylglycerol  (cytosol)

67. Fatty acid oxidation (tetradecanoate)
   6 NADH + PPi + AMP + 7 Acetyl-CoA + 7 H+ + 6 FADH2 → Myristic acid + 6 H2O + ATP + 6 NAD + 7 CoA + 6 FAD  (cytosol)

68. RNA transcription
   0.5 CTP + 0.5 UTP + 2 ATP + 0.5 GTP + H2O → RNA transcription + 2 ADP + 2 Phosphate + PPi  (cytosol)

69. CDP-Diacylglycerol pyrophostatase (n-C16:0), EC 3.6.1.26
   CDP-1,2-dihexadecanoylglycerol + H2O ⇌ 1,2-dihexadecanoyl-sn-glycerol 3-phosphate + CMP + H+  (cytosol)

70. diacylglycerol kinase (n-C16:0), EC 2.7.1.107
   ATP + 1,2-Diacyl-sn-glycerol dihexadecanoyl ⇌ ADP + 1,2-dihexadecanoyl-sn-glycerol 3-phosphate  (cytosol)

71. Cofactor Pool
   0.005 Mn2+ + 0.005 Na+ + 0.005 Ca2+ + 0.005 K+ + 0.005 BIOT + 0.005 PAN + 0.005 Pyridoxol + 0.005 Folate + 0.005 Nicotinamide + 0.005 ABEE + 0.005 Riboflavin + 0.005 Thiamin + 0.005 Co2+ + 0.005 Mg + 0.005 Fe2+ + 0.005 Cl- + 0.005 Acetyl-CoA + 0.0005 CoA + 0.0005 FAD + 0.005 NAD + 0.005 NADH + 0.005 NADP + 0.005 NADPH + 0.005 ATP + 0.005 ADP + 0.5 Phosphate + 0.005 PPi + 0.005 GTP + 0.005 GDP → Cofactor Pool  (cytosol)

72. Fatty acid oxidation (n-C16:0)
   7 NADH + PPi + AMP + 8 Acetyl-CoA + 8 H+ + 7 FADH2 → 7 H2O + ATP + 7 NAD + 8 CoA + 7 FAD + Palmitate  (cytosol)

73. Sodium Pump, EC 3.6.3.9, 7.2.2.l
   2 K+ [extracellular] + H2O [extracellular] + ATP [cytosol] + 3 Na+ [extracellular] ⇌ ADP [cytosol] + Phosphate [cytosol] + H+ [cytosol] + 2 K+ [cytosol] + 3 Na+ [cytosol]

74. Fatty acid oxidation (octadecanoate)
   8 NADH + PPi + AMP + 9 Acetyl-CoA + 9 H+ + 8 FADH2 → 8 H2O + ATP + 8 NAD + 9 CoA + 8 FAD + ocdca  (cytosol)

75. rxn47121_c
   UTP + Deoxyadenosine ⇌ UDP + H+ + dAMP  (cytosol)

76. DNA replication
   dATP + 0.5 dCTP + TTP + 0.5 dGTP + 4 ATP + H2O → DNA replication + 4 ADP + 4 Phosphate + PPi  (cytosol)

77. Acetyl-Coa Carboxylase (Biotin-Dependent), EC 6.4.1.2
   Carboxybiotin-carboxyl-carrier protein + Acetyl-CoA ⇌ Holo-[carboxylase] + Malonyl-CoA  (cytosol)
   Genes: cjl:PJ17_02185 or cje:Cj0127c

78. biotin carboxylase, EC 6.3.4.14
   ATP + H2CO3 + Holo-[carboxylase] ⇌ ADP + Phosphate + H+ + Carboxybiotin-carboxyl-carrier protein  (cytosol)
   Genes: cjl:PJ17_06840

79. cardiolipin hydrolase (periplasm, n-C18:0)
   cardiolipin tetraoctadecanoyl + H2O ⇌ 1,2-dioctadecanoyl-sn-glycerol 3-phosphate + Phosphatidylglycerol dioctadecanoyl  (cytosol)

80. cardiolipin synthase (periplasmic, n-C18:0)
   2 Phosphatidylglycerol dioctadecanoyl ⇌ Glycerol + cardiolipin tetraoctadecanoyl  (cytosol)